Transport in Saccharomyces cerevisiae S288C
Subsystem of Results_151015_negative_control_0.25_iMM904_NADcorrected_1127_FTHFLm_g_m_n_c (tlawrence3/Tasmanian-Devil), a genome-scale metabolic model of Saccharomyces cerevisiae S288C. It holds 21 reactions and 20 genes.
The model file names no subsystems; reactions are grouped by the subsystem or pathway that their identifiers have in BiGG, VMH, KEGG or MetaCyc, so a group may be only a fragment of its pathway.

- L_Asparagine [extracellular space] ⇌ L_Asparagine [cytosol]. L asparagine reversible transport via proton symport, encoded by GAP1 [YKR039W] or AGP1 [YCL025C] or GNP1 [YDR508C] or DIP5 [YPL265W].
- L_Aspartate [extracellular space] ⇌ L_Aspartate [cytosol]. L aspartate reversible transport via proton symport, encoded by AGP3 [YFL055W] or GAP1 [YKR039W] or DIP5 [YPL265W].
- R R 2 3 Butanediol [cytosol] ⇌ R R 2 3 Butanediol [extracellular space]. R R  butanediol transport, no gene assigned.
- Cytosine [extracellular space] → Cytosine [cytosol]. Cytosine transport in via proton symport, encoded by FCY2 [YER056C] or FCY21 [YER060W] or FCY22 [YER060W-A] or TPN1 [YGL186C].
- Fumarate [extracellular space] ⇌ Fumarate [cytosol]. Fumarate reversible transport via symport, no gene assigned.
- D_Galactose [extracellular space] → D_Galactose [cytosol]. D galactose transport in via proton symport, encoded by GAL2 [YLR081W] or HXT10 [YFL011W] or HXT11 [YOL156W] or HXT14 [YNL318C] or HXT9 [YJL219W] or STL1 [YDR536W].
- L_Glutamate [extracellular space] ⇌ L_Glutamate [cytosol]. L glutamate transport via proton symport  reversible, encoded by AGP3 [YFL055W] or STL1 [YDR536W] or GAP1 [YKR039W] or AGP1 [YCL025C] or DIP5 [YPL265W].
- L_Histidine [extracellular space] ⇌ L_Histidine [cytosol]. L histidine reversible transport via proton symport, encoded by HIP1 [YGR191W] or GAP1 [YKR039W] or AGP1 [YCL025C] or TAT1 [YBR069C].
- Indole 3 acetaldehyde [cytosol] ⇌ Indole 3 acetaldehyde [extracellular space]. Indoleacetaldehyde transport  extracellular, no gene assigned.
- L_Isoleucine [extracellular space] ⇌ L_Isoleucine [cytosol]. L isoleucine reversible transport via proton symport, encoded by TAT1 [YBR069C] or GAP1 [YKR039W] or AGP1 [YCL025C] or BAP2 [YBR068C] or BAP3 [YDR046C].
- Inosine [extracellular space] → Inosine [cytosol]. Inosine transport in via proton symport, no gene assigned.
- L_Leucine [extracellular space] ⇌ L_Leucine [cytosol]. L leucine reversible transport via proton symport, encoded by TAT1 [YBR069C] or GAP1 [YKR039W] or AGP1 [YCL025C] or BAP2 [YBR068C] or BAP3 [YDR046C] or GNP1 [YDR508C].
- L_Malate [extracellular space] ⇌ L_Malate [cytosol]. L malate reversible transport via proton symport, no gene assigned.
- L_Phenylalanine [extracellular space] ⇌ L_Phenylalanine [cytosol]. L phenylalanine reversible transport via proton symport, encoded by GAP1 [YKR039W] or AGP1 [YCL025C] or TAT2 [YOL020W] or BAP2 [YBR068C] or BAP3 [YDR046C].
- Riboflavin [extracellular space] → Riboflavin [cytosol]. Riboflavin transport in via proton symport, no gene assigned.
- L_Serine [extracellular space] ⇌ L_Serine [cytosol]. L serine reversible transport via proton symport, encoded by AGP3 [YFL055W] or AGP1 [YCL025C] or GNP1 [YDR508C] or GAP1 [YKR039W] or DIP5 [YPL265W].
- Thymidine [extracellular space] → Thymidine [cytosol]. Thymidine transport in via proton symport, no gene assigned.
- L_Threonine [extracellular space] ⇌ L_Threonine [cytosol]. L threonine reversible transport via proton symport, encoded by GAP1 [YKR039W] or TAT1 [YBR069C] or AGP1 [YCL025C] or GNP1 [YDR508C].
- L_Tryptophan [extracellular space] ⇌ L_Tryptophan [cytosol]. L tryptophan reversible transport via proton symport, encoded by TAT1 [YBR069C] or GAP1 [YKR039W] or TAT2 [YOL020W] or BAP2 [YBR068C] or BAP3 [YDR046C].
- L_Tyrosine [extracellular space] ⇌ L_Tyrosine [cytosol]. L tyrosine reversible transport via proton symport, encoded by TAT1 [YBR069C] or GAP1 [YKR039W] or AGP1 [YCL025C] or BAP2 [YBR068C] or TAT2 [YOL020W] or BAP3 [YDR046C] or AGP1 [YCL025C].
- L_Valine [extracellular space] ⇌ L_Valine [cytosol]. L valine reversible transport via proton symport, encoded by GAP1 [YKR039W] or AGP1 [YCL025C] or BAP3 [YDR046C] or TAT1 [YBR069C] or BAP2 [YBR068C].

Genes: GAP1, AGP1, GNP1, DIP5, AGP3, FCY2, FCY21, FCY22, TPN1, GAL2, HXT10, HXT11, HXT14, HXT9, STL1, HIP1, TAT1, BAP2, BAP3, TAT2